AGORA2 Escherichia coli LT 68: Butanoate metabolism
Organism: Escherichia coli LT 68
8 reactions and 9 genes.

1. (S)-3-Hydroxybutanoyl-coa[c] 3-epimerase (3HBCOAE), EC 5.1.2.3
   (S)-3-hydroxybutanoyl-CoA(4-) ⇌ (R)-3-hydroxybutanoyl-CoA(4-)  (cytosol)
   Genes: ECLT68_5282 or ECLT68_1769
   MetaNetX MNXR6494

2. Acetyl-CoA:acetoacetyl-CoA transferase, reversible (ACACCTr), EC 2.8.3.8
   Acetoacetyl-CoA + Acetate ⇌ Acetoacetate + Acetyl-CoA  (cytosol)
   Genes: (ECLT68_5652 or ECLT68_3541) and (ECLT68_3540 or ECLT68_5652)
   MetaNetX MNXR340

3. (R)-3-Hydroxybutanoate:NAD+ oxidoreductase (BDH), EC 1.1.1.30
   (R)-3-hydroxybutyrate + NAD+ ⇌ Acetoacetate + H+ + NADH  (cytosol)
   Genes: ECLT68_2376
   MetaNetX MNXR943

4. Acetyl-CoA:butyrate-CoA transferase, reversible (BUTCTr), EC 2.8.3.8
   Acetate + Butanoyl-CoA ⇌ Acetyl-CoA + Butyrate  (cytosol)
   Genes: (ECLT68_5652 or ECLT68_3540) and (ECLT68_5652 or ECLT68_3541)
   MetaNetX MNXR980

5. glutaryl-CoA dehydrogenase (GLUTCOADH2), EC 1.3.8.6
   FAD + glutaryl-CoA(5-) + H+ → crotonoyl-CoA(4-) + CO2 + FADH2  (cytosol)
   MetaNetX MNXR83034

6. acyl-CoA dehydrogenase (butanoyl-CoA) (ACOAD1), EC 1.3.8.1
   crotonoyl-CoA(4-) + H+ + NADH ⇌ Butanoyl-CoA + NAD+  (cytosol)
   Genes: ECLT68_4350
   MetaNetX MNXR410

7. malate decarboxylating oxidoreductase (decarboxylating) (MALDDH), EC 1.1.1.83
   D-Malate + NAD+ → CO2 + NADH + Pyruvate  (cytosol)
   Genes: ECLT68_0220 and ECLT68_0220
   MetaNetX MNXR3382

8. succinate-semialdehyde dehydrogenase (NAD), reversible (SSALxr), EC 1.2.1.16, 1.2.1.24
   H2O + NAD+ + Succinic semialdehyde ⇌ 2 H+ + NADH + Succinate  (cytosol)
   Genes: ECLT68_5434
   MetaNetX MNXR4909

Genes: ECLT68_5282, ECLT68_1769, ECLT68_5652, ECLT68_3541, ECLT68_3540, ECLT68_4350, ECLT68_2376, ECLT68_0220, ECLT68_5434